Fatty acid biosynthesis in Rhodococcus erythropolis (strain PR4 / NBRC 100887)
Subsystem of Path2Models BMID000000141990, a genome-scale metabolic model of Rhodococcus erythropolis (strain PR4 / NBRC 100887). It holds 48 reactions and 85 genes.
The model assigns no subsystems; reactions are grouped by the KEGG pathway of their KEGG reaction, so a group may be only a fragment of its pathway. Arrows are two-way because the pipeline did not curate directions.

1. Acyl-[acyl-carrier-protein],hydrogen-donor:oxygen oxidoreductase, EC 1.14.19.2
   Oleoyl-[acyl-carrier protein] + 2 H2O + an oxidized electron acceptor <=> Octadecanoyl-[acyl-carrier protein] + AH2 + dioxygen  (intracellular)
   Genes: RER_47900

2. R07765, EC 1.3.1.93
   H(+) + NADH(2-) + (2E)-Octadecenoyl-[acp] <=> Octadecanoyl-[acyl-carrier protein] + NAD(+)  (intracellular)
   Genes: RER_38730

3. R08163, EC 3.1.2.14
   stearate + holo-[acyl-carrier protein] <=> Octadecanoyl-[acyl-carrier protein] + H2O  (intracellular)
   Genes: RER_38730

4. Butyryl-[acyl-carrier protein]:malonyl-CoA C-acyltransferase(decarboxylating, oxoacyl- and enoyl-reducing), EC 1.3.1.9, 2.3.1.86
   H(+) + NADH(2-) + But-2-enoyl-[acyl-carrier protein] <=> Butyryl-[acp] + NAD(+)  (intracellular)
   Genes: RER_38730

5. butyryl-[acyl-carrier protein]:malonyl-[acyl-carrier-protein] C-acyltransferase (decarboxylating), EC 2.3.1.179, 2.3.1.180, 2.3.1.41, 2.3.1.85, 2.3.1.86
   CO(2) + 3-Oxohexanoyl-[acp] + holo-[acyl-carrier protein] <=> carboxyacetyl-[acyl-carrier protein] + Butyryl-[acp]  (intracellular)
   Genes: RER_38730

6. Butyryl-[acyl-carrier protein]:malonyl-CoA C-acyltransferase(decarboxylating, oxoacyl- and enoyl-reducing and thioester-hydrolysing), EC 1.3.1.10
   H(+) + But-2-enoyl-[acyl-carrier protein] + NADPH <=> Butyryl-[acp] + NADP(+)  (intracellular)
   Genes: RER_38730

7. R07763, EC 1.1.1.100
   H(+) + 3-Oxostearoyl-[acp] + NADPH <=> 3-Hydroxyoctadecanoyl-[acp] + NADP(+)  (intracellular)
   Genes: RER_08920 or RER_09570 or RER_11200 or RER_37170 or RER_46900 or RER_48420 or RER_49000 or RER_51740 or RER_52100 or RER_52930 or RER_54510 or RER_54860 or RER_38730

8. R07764, EC 4.2.1.134
   H2O + (2E)-Octadecenoyl-[acp] <=> 3-Hydroxyoctadecanoyl-[acp]  (intracellular)
   Genes: RER_38730

9. (3R)-3-Hydroxypalmitoyl-[acyl-carrier-protein]:NADP+ oxidoreductase, EC 1.1.1.100, 2.3.1.85, 2.3.1.86
   H(+) + 3-oxopalmitoyl-[acyl-carrier protein] + NADPH <=> (3R)-3-Hydroxypalmitoyl-[acyl-carrier protein] + NADP(+)  (intracellular)
   Genes: RER_08920 or RER_09570 or RER_11200 or RER_37170 or RER_46900 or RER_48420 or RER_49000 or RER_51740 or RER_52100 or RER_52930 or RER_54510 or RER_54860 or RER_38730

10. (3R)-3-Hydroxypalmitoyl-[acyl-carrier-protein] hydro-lyase, EC 2.3.1.85, 2.3.1.86, 4.2.1.59, 4.2.1.61
   H2O + trans-Hexadec-2-enoyl-[acp] <=> (3R)-3-Hydroxypalmitoyl-[acyl-carrier protein]  (intracellular)
   Genes: RER_38730

11. (3R)-3-Hydroxytetradecanoyl-[acyl-carrier-protein]:NADP+ oxidoreductase, EC 1.1.1.100, 2.3.1.85, 2.3.1.86
   H(+) + 3-Oxotetradecanoyl-[acp] + NADPH <=> (3R)-3-Hydroxytetradecanoyl-[acyl-carrier protein] + NADP(+)  (intracellular)
   Genes: RER_08920 or RER_09570 or RER_11200 or RER_37170 or RER_46900 or RER_48420 or RER_49000 or RER_51740 or RER_52100 or RER_52930 or RER_54510 or RER_54860 or RER_38730

12. (3R)-3-Hydroxypalmitoyl-[acyl-carrier-protein] hydro-lyase, EC 2.3.1.85, 2.3.1.86, 4.2.1.59, 4.2.1.61
   H2O + trans-Tetradec-2-enoyl-[acp] <=> (3R)-3-Hydroxytetradecanoyl-[acyl-carrier protein]  (intracellular)
   Genes: RER_38730

13. (3R)-3-Hydroxydodecanoyl-[acyl-carrier-protein]:NADP+ oxidoreductase, EC 1.1.1.100, 2.3.1.85, 2.3.1.86
   H(+) + 3-Oxododecanoyl-[acp] + NADPH <=> (R)-3-Hydroxydodecanoyl-[acp] + NADP(+)  (intracellular)
   Genes: RER_08920 or RER_09570 or RER_11200 or RER_37170 or RER_46900 or RER_48420 or RER_49000 or RER_51740 or RER_52100 or RER_52930 or RER_54510 or RER_54860 or RER_38730

14. (3R)-3-Hydroxybutanoyl-[acyl-carrier-protein] hydro-lyase, EC 2.3.1.85, 2.3.1.86, 4.2.1.58, 4.2.1.59, 4.2.1.60, 4.2.1.61
   H2O + trans-Dodec-2-enoyl-[acp] <=> (R)-3-Hydroxydodecanoyl-[acp]  (intracellular)
   Genes: RER_38730

15. (3R)-3-Hydroxydecanoyl-[acyl-carrier-protein]:NADP+ oxidoreductase, EC 1.1.1.100, 2.3.1.85, 2.3.1.86
   H(+) + 3-Oxodecanoyl-[acp] + NADPH <=> (3R)-3-Hydroxydecanoyl-[acyl-carrier protein] + NADP(+)  (intracellular)
   Genes: RER_08920 or RER_09570 or RER_11200 or RER_37170 or RER_46900 or RER_48420 or RER_49000 or RER_51740 or RER_52100 or RER_52930 or RER_54510 or RER_54860 or RER_38730

16. (3R)-3-Hydroxybutanoyl-[acyl-carrier-protein] hydro-lyase, EC 2.3.1.85, 2.3.1.86, 4.2.1.58, 4.2.1.59, 4.2.1.60, 4.2.1.61
   H2O + trans-Dec-2-enoyl-[acp] <=> (3R)-3-Hydroxydecanoyl-[acyl-carrier protein]  (intracellular)
   Genes: RER_38730

17. (3R)-3-Hydroxyoctanoyl-[acyl-carrier-protein]:NADP+ oxidoreductase, EC 1.1.1.100, 2.3.1.85, 2.3.1.86
   H(+) + 3-Oxooctanoyl-[acp] + NADPH <=> (3R)-3-Hydroxyoctanoyl-[acyl-carrier protein] + NADP(+)  (intracellular)
   Genes: RER_08920 or RER_09570 or RER_11200 or RER_37170 or RER_46900 or RER_48420 or RER_49000 or RER_51740 or RER_52100 or RER_52930 or RER_54510 or RER_54860 or RER_38730

18. (3R)-3-Hydroxybutanoyl-[acyl-carrier-protein] hydro-lyase, EC 2.3.1.85, 2.3.1.86, 4.2.1.58, 4.2.1.59, 4.2.1.61
   H2O + trans-Oct-2-enoyl-[acp] <=> (3R)-3-Hydroxyoctanoyl-[acyl-carrier protein]  (intracellular)
   Genes: RER_38730

19. (3R)-3-Hydroxyhexanoyl-[acyl-carrier-protein]:NADP+ oxidoreductase, EC 1.1.1.100, 2.3.1.85, 2.3.1.86
   H(+) + 3-Oxohexanoyl-[acp] + NADPH <=> (R)-3-Hydroxyhexanoyl-[acp] + NADP(+)  (intracellular)
   Genes: RER_08920 or RER_09570 or RER_11200 or RER_37170 or RER_46900 or RER_48420 or RER_49000 or RER_51740 or RER_52100 or RER_52930 or RER_54510 or RER_54860 or RER_38730

20. (3R)-3-Hydroxybutanoyl-[acyl-carrier-protein] hydro-lyase, EC 2.3.1.85, 2.3.1.86, 4.2.1.58, 4.2.1.59
   H2O + trans-Hex-2-enoyl-[acp] <=> (R)-3-Hydroxyhexanoyl-[acp]  (intracellular)
   Genes: RER_38730

21. (3R)-3-Hydroxybutanoyl-[acyl-carrier protein]:NADP+ oxidoreductase, EC 1.1.1.100, 2.3.1.85, 2.3.1.86
   H(+) + acetoacetyl-[acyl-carrier protein] + NADPH <=> NADP(+) + (3R)-3-Hydroxybutanoyl-[acyl-carrier protein]  (intracellular)
   Genes: RER_08920 or RER_09570 or RER_11200 or RER_37170 or RER_46900 or RER_48420 or RER_49000 or RER_51740 or RER_52100 or RER_52930 or RER_54510 or RER_54860 or RER_38730

22. (3R)-3-Hydroxybutanoyl-[acyl-carrier-protein] hydro-lyase, EC 4.2.1.58, 4.2.1.59
   H2O + But-2-enoyl-[acyl-carrier protein] <=> (3R)-3-Hydroxybutanoyl-[acyl-carrier protein]  (intracellular)
   Genes: RER_38730

23. Hexadecanoyl-[acyl-carrier protein:malonyl-CoA C-acyltransferase(decarboxylating, oxoacyl- and enoyl-reducing and thioester-hydrolysing), EC 1.3.1.10, 2.3.1.85
   H(+) + trans-Hexadec-2-enoyl-[acp] + NADPH <=> NADP(+) + palmitoyl-[acyl-carrier protein]  (intracellular)
   Genes: RER_38730

24. R08161, EC 1.14.19.2
   2 H2O + an oxidized electron acceptor + Hexadecenoyl-[acyl-carrier protein] <=> AH2 + dioxygen + palmitoyl-[acyl-carrier protein]  (intracellular)
   Genes: RER_47900

25. Hexadecanoyl-[acyl-carrier protein]:malonyl-CoA C-acyltransferase(decarboxylating, oxoacyl- and enoyl-reducing), EC 1.3.1.9, 2.3.1.86
   H(+) + NADH(2-) + trans-Hexadec-2-enoyl-[acp] <=> NAD(+) + palmitoyl-[acyl-carrier protein]  (intracellular)
   Genes: RER_38730

26. R07762, EC 2.3.1.179, 2.3.1.199, 2.3.1.41
   CO(2) + 3-Oxostearoyl-[acp] + holo-[acyl-carrier protein] <=> carboxyacetyl-[acyl-carrier protein] + palmitoyl-[acyl-carrier protein]  (intracellular)
   Genes: RER_38730

27. Oleoyl-[acyl-carrier protein] hydrolase, EC 2.3.1.85, 3.1.2.14
   H2O + palmitoyl-[acyl-carrier protein] <=> H(+) + palmitate + holo-[acyl-carrier protein]  (intracellular)
   Genes: RER_38730

28. acetyl-CoA:[acyl-carrier-protein] S-acetyltransferase, EC 2.3.1.179, 2.3.1.180, 2.3.1.38, 2.3.1.41, 2.3.1.85, 2.3.1.86
   CoA + acetyl-[acyl-carrier protein] <=> acetyl-CoA(4-) + holo-[acyl-carrier protein]  (intracellular)
   Genes: RER_34100 or RER_34110 or RER_54370 or RER_38730 or MetaCyc_GHDE_3925_MONOMER or MetaCyc_GHDE_6360_MONOMER

29. Acyl-[acyl-carrier-protein]:malonyl-[acyl-carrier-protein] C-acyltransferase (decarboxylating), EC 2.3.1.179, 2.3.1.180, 2.3.1.41, 2.3.1.85, 2.3.1.86
   acetyl-[acyl-carrier protein] + carboxyacetyl-[acyl-carrier protein] <=> acetoacetyl-[acyl-carrier protein] + CO(2) + holo-[acyl-carrier protein]  (intracellular)
   Genes: RER_34100 or RER_34110 or RER_54370 or RER_38730

30. Malonyl-CoA:[acyl-carrier-protein] S-malonyltransferase, EC 2.3.1.0, 2.3.1.39, 2.3.1.85, 2.3.1.86
   CoA + carboxyacetyl-[acyl-carrier protein] <=> malonyl-CoA(5-) + holo-[acyl-carrier protein]  (intracellular)
   Genes: RER_36720

31. hexanoyl-[acyl-carrier protein]:malonyl-[acyl-carrier-protein] C-acyltransferase (decarboxylating), EC 2.3.1.179, 2.3.1.180, 2.3.1.41, 2.3.1.85, 2.3.1.86
   CO(2) + 3-Oxooctanoyl-[acp] + holo-[acyl-carrier protein] <=> carboxyacetyl-[acyl-carrier protein] + Hexanoyl-[acp]  (intracellular)
   Genes: RER_38730

32. Hexanoyl-[acyl-carrier protein]:malonyl-CoA C-acyltransferase(decarboxylating, oxoacyl- and enoyl-reducing), EC 1.3.1.9, 2.3.1.86
   H(+) + NADH(2-) + trans-Hex-2-enoyl-[acp] <=> Hexanoyl-[acp] + NAD(+)  (intracellular)
   Genes: RER_38730

33. Hexanoyl-[acyl-carrier protein]:oxoacyl- and enoyl-reducing and thioester-hydrolysing), EC 1.3.1.10, 2.3.1.85
   H(+) + trans-Hex-2-enoyl-[acp] + NADPH <=> Hexanoyl-[acp] + NADP(+)  (intracellular)
   Genes: RER_38730

34. Tetradecanoyl-[acyl-carrier protein]:malonyl-CoA C-acyltransferase(decarboxylating, oxoacyl- and enoyl-reducing and thioester-hydrolysing), EC 1.3.1.10, 2.3.1.85
   H(+) + trans-Tetradec-2-enoyl-[acp] + NADPH <=> NADP(+) + myristoyl-[acyl-carrier protein]  (intracellular)
   Genes: RER_38730

35. Tetradecanoyl-[acyl-carrier protein]:malonyl-[acyl-carrier-protein] C-acyltransferase (decarboxylating), EC 2.3.1.179, 2.3.1.180, 2.3.1.41, 2.3.1.85, 2.3.1.86
   CO(2) + 3-oxopalmitoyl-[acyl-carrier protein] + holo-[acyl-carrier protein] <=> carboxyacetyl-[acyl-carrier protein] + myristoyl-[acyl-carrier protein]  (intracellular)
   Genes: RER_38730

36. Octanoyl-[acyl-carrier protein]:malonyl-[acyl-carrier-protein] C-acyltransferase (decarboxylating), EC 2.3.1.179, 2.3.1.180, 2.3.1.41, 2.3.1.85, 2.3.1.86
   CO(2) + 3-Oxodecanoyl-[acp] + holo-[acyl-carrier protein] <=> carboxyacetyl-[acyl-carrier protein] + octanoyl-[acyl-carrier protein]  (intracellular)
   Genes: RER_38730

37. Decanoyl-[acyl-carrier protein]:malonyl-[acyl-carrier-protein] C-acyltransferase (decarboxylating), EC 2.3.1.179, 2.3.1.180, 2.3.1.41, 2.3.1.85, 2.3.1.86
   CO(2) + 3-Oxododecanoyl-[acp] + holo-[acyl-carrier protein] <=> decanoyl-[acyl-carrier protein] + carboxyacetyl-[acyl-carrier protein]  (intracellular)
   Genes: RER_38730

38. Decanoyl-[acyl-carrier protein]:malonyl-CoA C-acyltransferase(decarboxylating, oxoacyl- and enoyl-reducing), EC 1.3.1.9, 2.3.1.86
   H(+) + NADH(2-) + trans-Dec-2-enoyl-[acp] <=> decanoyl-[acyl-carrier protein] + NAD(+)  (intracellular)
   Genes: RER_38730

39. Decanoyl-[acyl-carrier protein]:malonyl-CoA C-acyltransferase(decarboxylating, oxoacyl- and enoyl-reducing and thioester-hydrolysing), EC 1.3.1.10, 2.3.1.85
   H(+) + trans-Dec-2-enoyl-[acp] + NADPH <=> decanoyl-[acyl-carrier protein] + NADP(+)  (intracellular)
   Genes: RER_38730

40. Dodecanoyl-[acyl-carrier protein]: malonyl-CoA C-acyltransferase(decarboxylating, oxoacyl- and enoyl-reducing and thioester-hydrolysing), EC 1.3.1.10, 2.3.1.85
   H(+) + trans-Dodec-2-enoyl-[acp] + NADPH <=> NADP(+) + a dodecanoyl-[acp]  (intracellular)
   Genes: RER_38730

41. dodecanoyl-[acyl-carrier-protein]:malonyl-[acyl-carrier-protein] C-acyltransferase (decarboxylating), EC 2.3.1.179, 2.3.1.180, 2.3.1.41, 2.3.1.85, 2.3.1.86
   CO(2) + 3-Oxotetradecanoyl-[acp] + holo-[acyl-carrier protein] <=> carboxyacetyl-[acyl-carrier protein] + a dodecanoyl-[acp]  (intracellular)
   Genes: RER_38730

42. Dodecanoyl-[acyl-carrier protein]:malonyl-CoA C-acyltransferase(decarboxylating, oxoacyl- and enoyl-reducing), EC 1.3.1.9, 2.3.1.86
   H(+) + NADH(2-) + trans-Dodec-2-enoyl-[acp] <=> a dodecanoyl-[acp] + NAD(+)  (intracellular)
   Genes: RER_38730

43. Dodecanoyl-[acyl-carrier-protein] hydrolase, EC 3.1.2.14, 3.1.2.21
   H2O + a dodecanoyl-[acp] <=> H(+) + laurate + holo-[acyl-carrier protein]  (intracellular)

44. Octanoyl-[acyl-carrier protein]:malonyl-CoA C-acyltransferase(decarboxylating, oxoacyl- and enoyl-reducing), EC 1.3.1.9, 2.3.1.86
   H(+) + NADH(2-) + trans-Oct-2-enoyl-[acp] <=> NAD(+) + octanoyl-[acyl-carrier protein]  (intracellular)
   Genes: RER_38730

45. Tetradecanoyl-[acyl-carrier protein]:malonyl-CoA C-acyltransferase(decarboxylating, oxoacyl- and enoyl-reducing), EC 1.3.1.9, 2.3.1.86
   H(+) + NADH(2-) + trans-Tetradec-2-enoyl-[acp] <=> myristoyl-[acyl-carrier protein] + NAD(+)  (intracellular)
   Genes: RER_38730

46. Octanoyl-[acyl-carrier protein]:malonyl-CoA C-acyltransferase(decarboxylating, oxoacyl- and enoyl-reducing and thioester-hydrolysing), EC 1.3.1.10, 2.3.1.85
   H(+) + trans-Oct-2-enoyl-[acp] + NADPH <=> NADP(+) + octanoyl-[acyl-carrier protein]  (intracellular)
   Genes: RER_38730

47. Acetyl-CoA:carbon-dioxide ligase (ADP-forming), EC 6.4.1.2
   H(+) + malonyl-CoA(5-) + ADP + phosphate <=> acetyl-CoA(4-) + ATP + bicarbonate  (intracellular)
   Genes: RER_45670 or RER_58860 or RER_18310 or RER_21210

48. Palmitate:CoA ligase (AMP-forming), EC 6.2.1.12, 6.2.1.3
   diphosphate(3-) + AMP + palmitoyl-CoA <=> palmitate + CoA + ATP  (intracellular)
   Genes: RER_00850 or RER_01230 or RER_03730 or RER_35860 or RER_40330 or RER_40980 or RER_54990 or MetaCyc_GHDE_6466_MONOMER or MetaCyc_GHDE_6473_MONOMER or MetaCyc_GHDE_6389_MONOMER or MetaCyc_GHDE_6390_MONOMER or MetaCyc_GHDE_88_MONOMER or MetaCyc_GHDE_126_MONOMER or MetaCyc_GHDE_223_MONOMER or MetaCyc_GHDE_246_MONOMER or MetaCyc_GHDE_382_MONOMER or MetaCyc_GHDE_452_MONOMER or MetaCyc_GHDE_467_MONOMER or MetaCyc_GHDE_665_MONOMER or MetaCyc_GHDE_790_MONOMER or MetaCyc_GHDE_791_MONOMER or MetaCyc_GHDE_825_MONOMER or MetaCyc_GHDE_860_MONOMER or MetaCyc_GHDE_907_MONOMER or MetaCyc_GHDE_1401_MONOMER or MetaCyc_GHDE_1586_MONOMER or MetaCyc_GHDE_2263_MONOMER or MetaCyc_GHDE_2585_MONOMER or MetaCyc_GHDE_3316_MONOMER or MetaCyc_GHDE_4059_MONOMER or MetaCyc_GHDE_4151_MONOMER or MetaCyc_GHDE_4171_MONOMER or MetaCyc_GHDE_4229_MONOMER or MetaCyc_GHDE_4239_MONOMER or MetaCyc_GHDE_4391_MONOMER or MetaCyc_GHDE_4547_MONOMER or MetaCyc_GHDE_4556_MONOMER or MetaCyc_GHDE_4735_MONOMER or MetaCyc_GHDE_4754_MONOMER or MetaCyc_GHDE_4964_MONOMER or MetaCyc_GHDE_4972_MONOMER or MetaCyc_GHDE_4981_MONOMER or MetaCyc_GHDE_4985_MONOMER or MetaCyc_GHDE_4994_MONOMER or MetaCyc_GHDE_5073_MONOMER or MetaCyc_GHDE_5160_MONOMER or MetaCyc_GHDE_5161_MONOMER or MetaCyc_GHDE_5229_MONOMER or MetaCyc_GHDE_5244_MONOMER or MetaCyc_GHDE_5267_MONOMER or MetaCyc_GHDE_5274_MONOMER or MetaCyc_GHDE_5283_MONOMER or MetaCyc_GHDE_5409_MONOMER or MetaCyc_GHDE_5566_MONOMER or MetaCyc_GHDE_5571_MONOMER or MetaCyc_GHDE_5652_MONOMER or MetaCyc_GHDE_5671_MONOMER or MetaCyc_GHDE_5693_MONOMER or MetaCyc_GHDE_5755_MONOMER or MetaCyc_GHDE_5814_MONOMER or MetaCyc_GHDE_5988_MONOMER

Genes: RER_47900, RER_08920, RER_09570, RER_11200, RER_37170, RER_46900, RER_48420, RER_49000, RER_51740, RER_52100, RER_52930, RER_54510, RER_54860, RER_38730, RER_34100, RER_34110, RER_54370, MetaCyc_GHDE_3925_MONOMER, MetaCyc_GHDE_6360_MONOMER, RER_36720, RER_00850, RER_01230, RER_03730, RER_35860, RER_40330, RER_40980, RER_54990, MetaCyc_GHDE_6466_MONOMER, MetaCyc_GHDE_6473_MONOMER, MetaCyc_GHDE_6389_MONOMER, MetaCyc_GHDE_6390_MONOMER, MetaCyc_GHDE_88_MONOMER, MetaCyc_GHDE_126_MONOMER, MetaCyc_GHDE_223_MONOMER, MetaCyc_GHDE_246_MONOMER, MetaCyc_GHDE_382_MONOMER, MetaCyc_GHDE_452_MONOMER, MetaCyc_GHDE_467_MONOMER, MetaCyc_GHDE_665_MONOMER, MetaCyc_GHDE_790_MONOMER, MetaCyc_GHDE_791_MONOMER, MetaCyc_GHDE_825_MONOMER, MetaCyc_GHDE_860_MONOMER, MetaCyc_GHDE_907_MONOMER, MetaCyc_GHDE_1401_MONOMER, MetaCyc_GHDE_1586_MONOMER, MetaCyc_GHDE_2263_MONOMER, MetaCyc_GHDE_2585_MONOMER, MetaCyc_GHDE_3316_MONOMER, MetaCyc_GHDE_4059_MONOMER, MetaCyc_GHDE_4151_MONOMER, MetaCyc_GHDE_4171_MONOMER, MetaCyc_GHDE_4229_MONOMER, MetaCyc_GHDE_4239_MONOMER, MetaCyc_GHDE_4391_MONOMER, MetaCyc_GHDE_4547_MONOMER, MetaCyc_GHDE_4556_MONOMER, MetaCyc_GHDE_4735_MONOMER, MetaCyc_GHDE_4754_MONOMER, MetaCyc_GHDE_4964_MONOMER, MetaCyc_GHDE_4972_MONOMER, MetaCyc_GHDE_4981_MONOMER, MetaCyc_GHDE_4985_MONOMER, MetaCyc_GHDE_4994_MONOMER, MetaCyc_GHDE_5073_MONOMER, MetaCyc_GHDE_5160_MONOMER, MetaCyc_GHDE_5161_MONOMER, MetaCyc_GHDE_5229_MONOMER, MetaCyc_GHDE_5244_MONOMER, MetaCyc_GHDE_5267_MONOMER, MetaCyc_GHDE_5274_MONOMER, MetaCyc_GHDE_5283_MONOMER, MetaCyc_GHDE_5409_MONOMER, MetaCyc_GHDE_5566_MONOMER, MetaCyc_GHDE_5571_MONOMER, MetaCyc_GHDE_5652_MONOMER, MetaCyc_GHDE_5671_MONOMER, MetaCyc_GHDE_5693_MONOMER, MetaCyc_GHDE_5755_MONOMER, MetaCyc_GHDE_5814_MONOMER, MetaCyc_GHDE_5988_MONOMER, RER_45670, RER_58860, RER_18310, RER_21210